Gut microbiome atlas model msp_0574c: Transport
Organism: Fusobacterium necrophorum (metagenomic species pangenome msp_0574c)
149 reactions.
The model file names no subsystems; reactions are grouped by the subsystem or pathway that their identifiers have in BiGG, VMH, KEGG or MetaCyc, so a group may be only a fragment of its pathway.

1. t_Cl
   Cl- [boundary] <=> Cl- [cytosol]

2. t_Sulfate
   Sulfate [boundary] <=> Sulfate [cytosol]

3. t_Cu2+
   Cu2+ [boundary] <=> Cu2+ [cytosol]

4. t_Mg
   Mg [boundary] <=> Mg [cytosol]

5. t_Ca2+
   Ca2+ [boundary] <=> Ca2+ [cytosol]

6. t_NH3
   NH3 [boundary] <=> NH3 [cytosol]

7. t_H2O
   H2O [boundary] <=> H2O [cytosol]

8. t_Biomass
   Biomass [boundary] <=> Biomass [cytosol]

9. t_Butyrate
   Butyrate [boundary] <=> Butyrate [cytosol]

10. t_D-Lactate
   D-Lactate [boundary] <=> D-Lactate [cytosol]

11. t_Formate
   Formate [boundary] <=> Formate [cytosol]

12. t_H2
   H2 [boundary] <=> H2 [cytosol]

13. t_L-Lactate
   L-Lactate [boundary] <=> L-Lactate [cytosol]

14. t_Nitrite
   Nitrite [boundary] <=> Nitrite [cytosol]

15. t_Phosphate
   Phosphate [boundary] <=> Phosphate [cytosol]

16. t_Propionate
   Propionate [boundary] <=> Propionate [cytosol]

17. t_O2
   O2 [boundary] <=> O2 [cytosol]

18. t_D-Glucose
   D-Glucose [boundary] <=> D-Glucose [cytosol]

19. t_CO2
   CO2 [boundary] <=> CO2 [cytosol]

20. t_Acetate
   Acetate [boundary] <=> Acetate [cytosol]

21. t_Succinate
   Succinate [boundary] <=> Succinate [cytosol]

22. t_H2S
   H2S [boundary] <=> H2S [cytosol]

23. t_Fe2
   Fe2+ [boundary] <=> Fe2+ [cytosol]

24. t_fe3
   fe3 [boundary] <=> fe3 [cytosol]

25. t_Acetaldehyde
   Acetaldehyde [boundary] <=> Acetaldehyde [cytosol]

26. t_Adenosine
   Adenosine [boundary] <=> Adenosine [cytosol]

27. t_AMP
   AMP [boundary] <=> AMP [cytosol]

28. t_Amylotriose
   Amylotriose [boundary] <=> Amylotriose [cytosol]

29. t_BIOT
   BIOT [boundary] <=> BIOT [cytosol]

30. t_Choline
   Choline [boundary] <=> Choline [cytosol]

31. t_Cytidine
   Cytidine [boundary] <=> Cytidine [cytosol]

32. t_Cytosine
   Cytosine [boundary] <=> Cytosine [cytosol]

33. t_DAlanine
   D-Alanine [boundary] <=> D-Alanine [cytosol]

34. t_Deoxyadenosine
   Deoxyadenosine [boundary] <=> Deoxyadenosine [cytosol]

35. t_Deoxycytidine
   Deoxycytidine [boundary] <=> Deoxycytidine [cytosol]

36. t_Deoxyguanosine
   Deoxyguanosine [boundary] <=> Deoxyguanosine [cytosol]

37. t_Deoxyinosine
   Deoxyinosine [boundary] <=> Deoxyinosine [cytosol]

38. t_Deoxyuridine
   Deoxyuridine [boundary] <=> Deoxyuridine [cytosol]

39. t_DRibose
   D-Ribose [boundary] <=> D-Ribose [cytosol]

40. t_DSerine
   D-Serine [boundary] <=> D-Serine [cytosol]

41. t_Glycerol
   Glycerol [boundary] <=> Glycerol [cytosol]

42. t_GSH
   GSH [boundary] <=> GSH [cytosol]

43. t_Guanine
   Guanine [boundary] <=> Guanine [cytosol]

44. t_H2S2O3
   H2S2O3 [boundary] <=> H2S2O3 [cytosol]

45. t_Heme
   Heme [boundary] <=> Heme [cytosol]

46. t_Homocysteine
   Homocysteine [boundary] <=> Homocysteine [cytosol]

47. t_HYXN
   HYXN [boundary] <=> HYXN [cytosol]

48. t_Inosine
   Inosine [boundary] <=> Inosine [cytosol]

49. t_LAlanine
   L-Alanine [boundary] <=> L-Alanine [cytosol]

50. t_LArginine
   L-Arginine [boundary] <=> L-Arginine [cytosol]

51. t_LAsparagine
   L-Asparagine [boundary] <=> L-Asparagine [cytosol]

52. t_LAspartate
   L-Aspartate [boundary] <=> L-Aspartate [cytosol]

53. t_LCysteine
   L-Cysteine [boundary] <=> L-Cysteine [cytosol]

54. t_LGlutamate
   L-Glutamate [boundary] <=> L-Glutamate [cytosol]

55. t_LGlutamine
   L-Glutamine [boundary] <=> L-Glutamine [cytosol]

56. t_LHistidine
   L-Histidine [boundary] <=> L-Histidine [cytosol]

57. t_LInositol
   L-Inositol [boundary] <=> L-Inositol [cytosol]

58. t_LIsoleucine
   L-Isoleucine [boundary] <=> L-Isoleucine [cytosol]

59. t_LLeucine
   L-Leucine [boundary] <=> L-Leucine [cytosol]

60. t_LLysine
   L-Lysine [boundary] <=> L-Lysine [cytosol]

61. t_LMethionine
   L-Methionine [boundary] <=> L-Methionine [cytosol]

62. t_LPhenylalanine
   L-Phenylalanine [boundary] <=> L-Phenylalanine [cytosol]

63. t_LThreonine
   L-Threonine [boundary] <=> L-Threonine [cytosol]

64. t_LTryptophan
   L-Tryptophan [boundary] <=> L-Tryptophan [cytosol]

65. t_LTyrosine
   L-Tyrosine [boundary] <=> L-Tyrosine [cytosol]

66. t_LValine
   L-Valine [boundary] <=> L-Valine [cytosol]

67. t_Maltose
   Maltose [boundary] <=> Maltose [cytosol]

68. t_Niacin
   Niacin [boundary] <=> Niacin [cytosol]

69. t_Ornithine
   Ornithine [boundary] <=> Ornithine [cytosol]

70. t_PPi
   PPi [boundary] <=> PPi [cytosol]

71. t_Pyridoxol
   Pyridoxol [boundary] <=> Pyridoxol [cytosol]

72. t_XAN
   XAN [boundary] <=> XAN [cytosol]

73. t_5Deoxyadenosine
   5'-Deoxyadenosine [boundary] <=> 5'-Deoxyadenosine [cytosol]

74. t_Acetoacetate
   Acetoacetate [boundary] <=> Acetoacetate [cytosol]

75. t_Calomide
   Calomide [boundary] <=> Calomide [cytosol]

76. t_Cbl
   Cbl [boundary] <=> Cbl [cytosol]

77. t_Citrate
   Citrate [boundary] <=> Citrate [cytosol]

78. t_CysGly
   Cys-Gly [boundary] <=> Cys-Gly [cytosol]

79. t_Dulcose
   Dulcose [boundary] <=> Dulcose [cytosol]

80. t_Glycine
   Glycine [boundary] <=> Glycine [cytosol]

81. t_Glycolaldehyde
   Glycolaldehyde [boundary] <=> Glycolaldehyde [cytosol]

82. t_LProline
   L-Proline [boundary] <=> L-Proline [cytosol]

83. t_Maltohexaose
   Maltohexaose [boundary] <=> Maltohexaose [cytosol]

84. t_NAcetylDglucosamine
   N-Acetyl-D-glucosamine [boundary] <=> N-Acetyl-D-glucosamine [cytosol]

85. t_PM
   PM [boundary] <=> PM [cytosol]

86. t_Putrescine
   Putrescine [boundary] <=> Putrescine [cytosol]

87. t_Pyridoxal
   Pyridoxal [boundary] <=> Pyridoxal [cytosol]

88. t_Riboflavin
   Riboflavin [boundary] <=> Riboflavin [cytosol]

89. t_Salicin
   Salicin [boundary] <=> Salicin [cytosol]

90. t_Spermidine
   Spermidine [boundary] <=> Spermidine [cytosol]

91. t_Sucrose
   Sucrose [boundary] <=> Sucrose [cytosol]

92. t_Taurine
   Taurine [boundary] <=> Taurine [cytosol]

93. t_Thiamin
   Thiamin [boundary] <=> Thiamin [cytosol]

94. t_TRHL
   TRHL [boundary] <=> TRHL [cytosol]

95. t_Uracil
   Uracil [boundary] <=> Uracil [cytosol]

96. t_Uridine
   Uridine [boundary] <=> Uridine [cytosol]

97. t_Ursin
   Ursin [boundary] <=> Ursin [cytosol]

98. t_Mn2+
   Mn2+ [boundary] <=> Mn2+ [cytosol]

99. t_Formaldehyde
   Formaldehyde [boundary] <=> Formaldehyde [cytosol]

100. t_Fumarate
   Fumarate [boundary] <=> Fumarate [cytosol]

101. t_Oxidized glutathione
   Oxidized glutathione [boundary] <=> Oxidized glutathione [cytosol]

102. t_Adenine
   Adenine [boundary] <=> Adenine [cytosol]

103. t_Nicotinamide
   Nicotinamide [boundary] <=> Nicotinamide [cytosol]

104. t_Co2+
   Co2+ [boundary] <=> Co2+ [cytosol]

105. t_D-Glutamate
   D-Glutamate [boundary] <=> D-Glutamate [cytosol]

106. t_Chorismate
   Chorismate [boundary] <=> Chorismate [cytosol]

107. t_Folate
   Folate [boundary] <=> Folate [cytosol]

108. t_N-Acetyl-D-mannosamine
   N-Acetyl-D-mannosamine [boundary] <=> N-Acetyl-D-mannosamine [cytosol]

109. t_Siroheme
   Siroheme [boundary] <=> Siroheme [cytosol]

110. t_Menaquinone 7
   Menaquinone 7 [boundary] <=> Menaquinone 7 [cytosol]

111. NADH dehydrogenase (menaquinone-7 & 4 protons) (rxn13727), EC 1.6.5.3
   NADH [cytosol] + 5 H+ [cytosol] + Menaquinone 7 [cytosol] => NAD [cytosol] + mql7 [cytosol] + 4 H+ [extracellularC]

112. NADH dehydrogenase (Menaquinone 7 & 2 protons) (rxn12665)
   NADH [cytosol] + 3 H+ [cytosol] + Menaquinone 7 [cytosol] => NAD [cytosol] + mql7 [cytosol] + 2 H+ [extracellularC]

113. t_2-Demethylmenaquinone 8
   2-Demethylmenaquinone 8 [boundary] <=> 2-Demethylmenaquinone 8 [cytosol]

114. NADH dehydrogenase (demethylmenaquinone-8 & 3 protons) (periplasm) (rxn08974), EC 1.6.5.3
   NADH [cytosol] + 2-Demethylmenaquinone 8 [cytosol] + H+ [extracellularC] => NAD [cytosol] + 2-Demethylmenaquinol 8 [cytosol]

115. NADH dehydrogenase (demethylmenaquinone-8 & 2.8 protons) (rxn10124), EC 1.6.5.3
   NADH [cytosol] + 3.8 H+ [cytosol] + 2-Demethylmenaquinone 8 [cytosol] => NAD [cytosol] + 2-Demethylmenaquinol 8 [cytosol] + 2.8 H+ [extracellularC]

116. t_Menaquinone 8
   Menaquinone 8 [boundary] <=> Menaquinone 8 [cytosol]

117. NADH dehydrogenase (menaquinone-8 & 3 protons) (periplasm) (rxn08973), EC 1.6.5.3
   NADH [cytosol] + 4 H+ [cytosol] + Menaquinone 8 [cytosol] => NAD [cytosol] + Menaquinol 8 [cytosol] + 3 H+ [extracellularC]

118. NADH dehydrogenase (menaquinone-8 & 2 protons) (rxn10123), EC 1.6.5.3
   NADH [cytosol] + 3 H+ [cytosol] + Menaquinone 8 [cytosol] => NAD [cytosol] + Menaquinol 8 [cytosol] + 2 H+ [extracellularC]

119. t_Ubiquinone-8
   Ubiquinone-8 [boundary] <=> Ubiquinone-8 [cytosol]

120. t_2-Oxobutyrate
   2-Oxobutyrate [boundary] <=> 2-Oxobutyrate [cytosol]

121. t_3MOP
   3MOP [boundary] <=> 3MOP [cytosol]

122. t_ABEE
   ABEE [boundary] <=> ABEE [cytosol]

123. t_Neu5Ac
   Neu5Ac [boundary] <=> Neu5Ac [cytosol]

124. t_Glycerol-3-phosphate
   Glycerol-3-phosphate [boundary] <=> Glycerol-3-phosphate [cytosol]

125. t_H+
   H+ [boundary] <=> H+ [cytosol]

126. t_indol
   indol [boundary] <=> indol [cytosol]

127. t_Nicotinamide ribonucleotide
   Nicotinamide ribonucleotide [boundary] <=> Nicotinamide ribonucleotide [cytosol]

128. t_PAN
   PAN [boundary] <=> PAN [cytosol]

129. t_Pyridoxal phosphate
   Pyridoxal phosphate [boundary] <=> Pyridoxal phosphate [cytosol]

130. t_Zn2+
   Zn2+ [boundary] <=> Zn2+ [cytosol]

131. t_1,2-Diacyl-sn-glycerol dioctadecanoyl
   1,2-Diacyl-sn-glycerol dioctadecanoyl [boundary] <=> 1,2-Diacyl-sn-glycerol dioctadecanoyl [cytosol]

132. t_meso-2,6-Diaminopimelate
   meso-2,6-Diaminopimelate [boundary] <=> meso-2,6-Diaminopimelate [cytosol]

133. t_L-Serine
   L-Serine [boundary] <=> L-Serine [cytosol]

134. t_D-Fructose
   D-Fructose [boundary] <=> D-Fructose [cytosol]

135. t_D-Mannose
   D-Mannose [boundary] <=> D-Mannose [cytosol]

136. t_beta D-Galactose
   beta D-Galactose [boundary] <=> beta D-Galactose [cytosol]

137. t_L-Fucose
   L-Fucose [boundary] <=> L-Fucose [cytosol]

138. t_Starch
   Starch [boundary] <=> Starch [cytosol]

139. t_octanoate
   octanoate [boundary] <=> octanoate [cytosol]

140. t_Amylose
   Amylose [boundary] <=> Amylose [cytosol]

141. t_Raffinose_Melitose
   Melitose [boundary] <=> Melitose [cytosol]

142. t_Isovaleric_acid
   Isovaleric acid [boundary] <=> Isovaleric acid [cytosol]

143. t_H2O2
   H2O2 [boundary] <=> H2O2 [cytosol]

144. NADH dehydrogenase (ubiquinone-8 & 3 protons) (periplasm) (rxn08972), EC 1.6.5.3
   NADH [cytosol] + 4 H+ [cytosol] + Ubiquinone-8 [cytosol] => NAD [cytosol] + Ubiquinol-8 [cytosol] + 3 H+ [extracellularC]

145. NADH:ubiquinone oxidoreductase (rxn06111), EC 1.6.5.3, 1.6.99.3
   QH2 [cytosol] => Q [cytosol] + 2 H+ [extracellularC]

146. NADH dehydrogenase (ubiquinone-8 & 4 protons) (rxn13726), EC 1.6.5.3
   NADH [cytosol] + 5 H+ [cytosol] + Ubiquinone-8 [cytosol] => NAD [cytosol] + Ubiquinol-8 [cytosol] + 4 H+ [extracellularC]

147. NADH dehydrogenase (methylmenaquinone-7 & 4 protons) (rxn13729), EC 1.6.5.3
   NADH [cytosol] + 5 H+ [cytosol] + methylmenaquinone 7 [cytosol] => NAD [cytosol] + methymenaquinol 7 [cytosol] + 4 H+ [extracellularC]

148. NADH dehydrogenase (ubiquinone-8 & 3.5 protons) (rxn10122), EC 1.6.5.3
   NADH [cytosol] + 4.5 H+ [cytosol] + Ubiquinone-8 [cytosol] => NAD [cytosol] + Ubiquinol-8 [cytosol] + 3.5 H+ [extracellularC]

149. t_Sulfite
   Sulfite [boundary] <=> Sulfite [cytosol]